blankName (QuantitativeBiology/ai-hackathon-humangem): Transport reactions (part 9 of 20)
Organism: Homo sapiens
4157 reactions and 563 genes.

1394. MAR05318
   Na+ [extracellular] + tyrosine [extracellular] -> Na+ [cytosol] + tyrosine [cytosol]
   Genes: SLC6A19

1395. MAR05774
   Na+ [extracellular] + tyrosine [cytosol] + valine [extracellular] -> Na+ [cytosol] + tyrosine [extracellular] + valine [cytosol]
   Genes: SLC7A6
   Evidence: PMID 14770309, 14770310

1396. MAR05703
   Na+ [extracellular] + tyrosine [extracellular] + valine [cytosol] -> Na+ [cytosol] + tyrosine [cytosol] + valine [extracellular]
   Genes: SLC7A6
   Evidence: PMID 14770309, 14770310

1397. MAR05099
   tyrosine [cytosol] + H+ [inner mitochondria] -> H+ [mitochondria] + tyrosine [mitochondria]
   Evidence: PMID 12930836, 16288981, 911815, 10049700, 10574970, 11389679, 11557028, 11564694, 12824232, 14574404

1398. Vesicular Transport (MAR02299)
   tyrosine [cytosol] -> tyrosine [mitochondria]
   Evidence: PMID 10049700, 10574970, 11389679, 11557028, 11564694, 12824232, 12930836, 14574404, 16288981, 911815

1399. MAR09598
   chloride [extracellular] + 2 Na+ [extracellular] + valine [extracellular] -> chloride [cytosol] + 2 Na+ [cytosol] + valine [cytosol]
   Genes: SLC6A9 or SLC6A14

1400. MAR05951
   ornithine [extracellular] + valine [cytosol] -> ornithine [cytosol] + valine [extracellular]
   Genes: SLC7A9 and SLC7A6 and SLC3A1
   Evidence: PMID 14770309, 14770310

1401. Valine Transport by B0At3 (MAR09909)
   chloride [extracellular] + Na+ [extracellular] + valine [extracellular] -> chloride [cytosol] + Na+ [cytosol] + valine [cytosol]
   Genes: CLTRN and SLC6A18

1402. MAR05118
   valine [cytosol] + H+ [inner mitochondria] -> H+ [mitochondria] + valine [mitochondria]

1403. Valine Reversible Mitochondrial Transport (MAR01821)
   valine [cytosol] <-> valine [mitochondria]
   Evidence: PMID 11004451

1404. Transport of L-Tyrosine by Atb0 Transporter (MAR07657)
   chloride [extracellular] + 2 Na+ [extracellular] + tyrosine [extracellular] -> chloride [cytosol] + 2 Na+ [cytosol] + tyrosine [cytosol]
   Genes: SLC6A14
   Evidence: PMID 18195088

1405. Tyrosine Transport by B0At3 (MAR09908)
   chloride [extracellular] + Na+ [extracellular] + tyrosine [extracellular] -> chloride [cytosol] + Na+ [cytosol] + tyrosine [cytosol]
   Genes: CLTRN and SLC6A18

1406. MAR09597
   chloride [extracellular] + methionine [extracellular] + 2 Na+ [extracellular] -> chloride [cytosol] + methionine [cytosol] + 2 Na+ [cytosol]
   Genes: SLC6A9 or SLC6A14

1407. Methionine Transport by B0At3 (MAR09895)
   chloride [extracellular] + methionine [extracellular] + Na+ [extracellular] -> chloride [cytosol] + methionine [cytosol] + Na+ [cytosol]
   Genes: CLTRN and SLC6A18

1408. Transport of L-Phenylalanine by Atb0 Transporter (MAR07179)
   chloride [extracellular] + 2 Na+ [extracellular] + phenylalanine [extracellular] -> chloride [cytosol] + 2 Na+ [cytosol] + phenylalanine [cytosol]
   Genes: SLC6A14
   Evidence: PMID 18195088

1409. MAR05115
   phenylalanine [cytosol] + H+ [inner mitochondria] -> H+ [mitochondria] + phenylalanine [mitochondria]

1410. MAR05116
   phenylalanine [mitochondria] + H+ [inner mitochondria] -> H+ [mitochondria] + phenylalanine [cytosol]

1411. Transport of Methyl-Histidine by System L Transport (Lat2) (MAR09975), EC 3.1.1.4
   phenylalanine [cytosol] + 3-Methylhistidine [extracellular] <-> phenylalanine [extracellular] + 3-Methylhistidine [cytosol]
   Evidence: PMID 2506342

1412. Transport of Phenylalanine by Y+Lat1 Or Y+Lat2 with Symport of H (MAR07189)
   arginine [cytosol] + H+ [extracellular] + phenylalanine [extracellular] -> arginine [extracellular] + H+ [cytosol] + phenylalanine [cytosol]
   Genes: (SLC7A6 and SLC3A2) or (SLC7A7 and SLC3A2)
   Evidence: PMID 11546643, 18195088

1413. Phenylalanine Transport by B0At3 (MAR09898)
   chloride [extracellular] + Na+ [extracellular] + phenylalanine [extracellular] -> chloride [cytosol] + Na+ [cytosol] + phenylalanine [cytosol]
   Genes: CLTRN and SLC6A18

1414. Transport of Methyl-Histidine by System N Transport (MAR09973), EC 3.1.1.4
   Na+ [cytosol] + 3-Methylhistidine [cytosol] <-> Na+ [extracellular] + 3-Methylhistidine [extracellular]
   Evidence: PMID 2506342

1415. Transport of Methyl-Histidine by System L Transport (Lat1) (MAR09974), EC 3.1.1.4
   leucine [cytosol] + 3-Methylhistidine [extracellular] <-> leucine [extracellular] + 3-Methylhistidine [cytosol]
   Evidence: PMID 2506342

1416. Leucine Transport by B0At3 (MAR09892)
   chloride [extracellular] + leucine [extracellular] + Na+ [extracellular] -> chloride [cytosol] + leucine [cytosol] + Na+ [cytosol]
   Genes: CLTRN and SLC6A18

1417. Hydrolysis of Leucylleucine (MAR07149)
   H2O + Leucylleucine <-> 2 leucine  (cytosol)
   Genes: LAP3
   Evidence: PMID 1908238, 1931152

1418. Transport of 3-O-Methyldopa (MAR10162)
   leucine [cytosol] + 3-O-methyldopa [extracellular] <-> 3-O-methyldopa [cytosol] + leucine [extracellular]
   Evidence: PMID 2095572

1419. Transport of 3-Methoxy-Tyrosine into Mitochondrial (MAR11469)
   3-O-methyldopa [cytosol] -> 3-O-methyldopa [mitochondria]

1420. MAR06321
   H+ [cytosol] + lysine [mitochondria] -> H+ [mitochondria] + lysine [cytosol]
   Genes: SLC25A15 or SLC25A2
   Evidence: PMID 14598172, 8132483

1421. MAR08917
   lysine [extracellular] + Na+ [extracellular] -> lysine [cytosol] + Na+ [cytosol]
   Genes: SLC22A5

1422. MAR09596
   chloride [extracellular] + lysine [extracellular] + 2 Na+ [extracellular] -> chloride [cytosol] + lysine [cytosol] + 2 Na+ [cytosol]
   Genes: SLC6A9 or SLC6A14

1423. MAR06325
   histidine [cytosol] + H+ [inner mitochondria] -> H+ [mitochondria] + histidine [mitochondria]
   Genes: SLC25A2

1424. MAR06326
   histidine [mitochondria] + H+ [inner mitochondria] -> H+ [mitochondria] + histidine [cytosol]
   Genes: SLC25A2
   Evidence: PMID 14598172, 8132483

1425. MAR06384
   H+ [cytosol] + histidine [extracellular] + Na+ [extracellular] -> H+ [extracellular] + histidine [cytosol] + Na+ [cytosol]
   Genes: SLC38A5 or SLC38A2
   Evidence: PMID 12845534

1426. MAR09593
   chloride [extracellular] + histidine [extracellular] + 2 Na+ [extracellular] -> chloride [cytosol] + histidine [cytosol] + 2 Na+ [cytosol]
   Genes: SLC6A9 or SLC6A14

1427. MAR06379
   homoserine [extracellular] + Na+ [extracellular] -> homoserine [cytosol] + Na+ [cytosol]
   Genes: SLC7A2 or SLC7A1 or SLC7A3
   Evidence: PMID 12845534, 10823827, 11452978, 15632147

1428. Transport of L-Homoserine, Mitochondrial (MAR11362)
   homoserine [mitochondria] <-> homoserine [cytosol]

1429. MAR06383
   H+ [cytosol] + homoserine [extracellular] + Na+ [extracellular] -> H+ [extracellular] + homoserine [cytosol] + Na+ [cytosol]
   Genes: SLC7A2 or SLC7A1 or SLC7A3
   Evidence: PMID 12845534

1430. MAR04982
   sarcosine [cytosol] <-> sarcosine [extracellular]
   Evidence: PMID 11004451, 4684694, 5096515, 7388024

1431. MAR08731
   sarcosine [cytosol] <-> sarcosine [mitochondria]

1432. MAR03850
   sarcosine [cytosol] <-> sarcosine [peroxisome]

1433. MAR09616
   chloride [extracellular] + glycine [extracellular] + Na+ [extracellular] -> chloride [cytosol] + glycine [cytosol] + Na+ [cytosol]
   Genes: SLC6A5 or SLC6A9

1434. Transport of L-Glutamine by Atb0 Transporter (MAR06896)
   chloride [extracellular] + glutamine [extracellular] + 2 Na+ [extracellular] -> chloride [cytosol] + glutamine [cytosol] + 2 Na+ [cytosol]
   Genes: SLC6A14
   Evidence: PMID 18195088

1435. Diffusion of Putriscine into the Endothelial Cells (MAR08989)
   putrescine [extracellular] <-> putrescine [cytosol]
   Evidence: PMID 9505881, 11564949

1436. MAR04959
   putrescine [cytosol] <-> putrescine [mitochondria]
   Evidence: PMID 1526979

1437. Transport of Hydroxy-Proline (MAR07753)
   alanine [extracellular] + Na+ [extracellular] + trans-4-hydroxy-L-proline [cytosol] -> alanine [cytosol] + Na+ [cytosol] + trans-4-hydroxy-L-proline [extracellular]
   Genes: SLC1A4
   Evidence: PMID 14502423, 17475673

1438. Transport of L-Oh-Proline by the Apical Imino Amino Acid Transporters in Kidney And Intestine (MAR06860)
   chloride [extracellular] + 2 Na+ [extracellular] + trans-4-hydroxy-L-proline [extracellular] -> chloride [cytosol] + 2 Na+ [cytosol] + trans-4-hydroxy-L-proline [cytosol]
   Genes: CLTRN and SLC6A20
   Evidence: PMID 19657969, 15632147, 18195088, 18400692, 19184091

1439. Transport of Trans-4-Hydroxy-L-Proline (MAR09002)
   trans-4-hydroxy-L-proline [extracellular] <-> trans-4-hydroxy-L-proline [mitochondria]

1440. Alanine Transport by B0At3 (MAR09869)
   alanine [extracellular] + chloride [extracellular] + Na+ [extracellular] -> alanine [cytosol] + chloride [cytosol] + Na+ [cytosol]
   Genes: CLTRN and SLC6A18

1441. MAR09601
   beta-alanine [extracellular] + chloride [extracellular] + 2 Na+ [extracellular] -> beta-alanine [cytosol] + chloride [cytosol] + 2 Na+ [cytosol]
   Genes: SLC6A6 or SLC6A9 or SLC6A14

1442. MAR07736
   ATP [cytosol] + 3 beta-alanine [cytosol] + H2O [cytosol] -> ADP [cytosol] + 3 beta-alanine [extracellular] + H+ [cytosol] + Pi [cytosol]
   Genes: SLC32A1

1443. MAR04952
   beta-alanine [extracellular] -> beta-alanine [cytosol]
   Evidence: PMID 10721894, 11787643, 12269802, 12504794, 16955229, 17401668, 18599538, 3132542, 487087, 551321, 6418146, 7731061, 8010975, 8382624, 8654117, 8899554, 911815, 917262

1444. MAR04953
   beta-alanine [cytosol] <-> beta-alanine [mitochondria]
   Evidence: PMID 10721894, 11787643, 12269802, 12504794, 16955229, 17401668, 18599538, 3132542, 487087, 551321, 6418146, 7731061, 8010975, 8382624, 8654117, 8899554, 911815, 917262

1445. B-Alanine Secretion via Secretory Vesicle (ATP Driven) (MAR00087), EC 2.3.1.65
   ATP [cytosol] + beta-alanine [cytosol] + H2O [cytosol] -> ADP [cytosol] + beta-alanine [extracellular] + H+ [cytosol] + Pi [cytosol]
   Genes: SLC32A1
   Evidence: PMID 12750892, 15383652

1446. MAR09602
   beta-alanine [extracellular] + 2 chloride [extracellular] + 3 Na+ [extracellular] -> beta-alanine [cytosol] + 2 chloride [cytosol] + 3 Na+ [cytosol]
   Genes: SLC6A12

1447. Transport of Beta Alanine by Pat1 in Renal And Intestinal Cells (MAR06866)
   beta-alanine [extracellular] + H+ [extracellular] -> beta-alanine [cytosol] + H+ [cytosol]
   Genes: SLC36A1
   Evidence: PMID 17123464, 18400692, 11390972, 15345686, 18195088

1448. MAR09603
   betaine [extracellular] + 2 chloride [extracellular] + 3 Na+ [extracellular] -> betaine [cytosol] + 2 chloride [cytosol] + 3 Na+ [cytosol]
   Genes: SLC6A12

1449. MAR09613
   4-aminobutyrate [extracellular] + chloride [extracellular] + 2 Na+ [extracellular] -> 4-aminobutyrate [cytosol] + chloride [cytosol] + 2 Na+ [cytosol]
   Genes: SLC6A13 or SLC6A11 or SLC6A1

1450. MAR09620
   chloride [extracellular] + choline [extracellular] + Na+ [extracellular] -> chloride [cytosol] + choline [cytosol] + Na+ [cytosol]
   Genes: SLC5A7

1451. MAR04954
   choline [cytosol] <-> choline [extracellular]
   Genes: SLC44A1 or SLC22A2 or SLC44A2 or SLC44A5 or SLC44A3 or SLC22A1 or SLC22A5 or SLC44A4
   Evidence: PMID 16636297, 18632827, 8707261

1452. MAR07734
   choline [extracellular] + Na+ [extracellular] -> choline [cytosol] + Na+ [cytosol]
   Genes: SLC5A7

1453. MAR08657
   choline [cytosol] <-> choline [mitochondria]

1454. MAR08361
   choline [cytosol] <-> choline [nucleus]

1455. MAR08524
   choline [cytosol] <-> choline [Golgi apparatus]

1456. MAR08526
   choline [cytosol] <-> choline [endoplasmic reticulum]

1457. Chloride Transport via Hydroxide Antiport (2:1) (MAR00126), EC 2.7.3.2
   2 chloride [extracellular] + H2O [cytosol] -> 2 chloride [cytosol] + H2O [extracellular]
   Genes: SLC26A6
   Evidence: PMID 12759755

1458. Neurotransmitter:Sodium Symporter (Nss) Tcdb:2.A.22.3.3 (MAR02388), EC 2.3.1.86
   chloride [extracellular] + Na+ [extracellular] + taurine [extracellular] -> chloride [cytosol] + Na+ [cytosol] + taurine [cytosol]
   Genes: SLC6A6
   Evidence: PMID 12719981

1459. MAR04986
   taurine [cytosol] <-> taurine [peroxisome]
   Genes: SLC6A6

1460. MAR05452
   Na+ [cytosol] + taurine [cytosol] <-> Na+ [peroxisome] + taurine [peroxisome]
   Genes: SLC6A6

1461. Secretion of Taurine (MAR08995)
   taurine [cytosol] -> taurine [extracellular]
   Evidence: PMID 14992263

1462. MAR05451
   2 Na+ [extracellular] + taurine [extracellular] -> 2 Na+ [cytosol] + taurine [cytosol]
   Genes: SLC6A6

1463. Transport of Taurine by Pat1 (MAR07589)
   H+ [extracellular] + taurine [extracellular] -> H+ [cytosol] + taurine [cytosol]
   Genes: SLC36A1
   Evidence: PMID 19074966, 18195088, 18400692, 15345686, 17123464, 11416204

1464. Transport of Guanidinoacetic Acid (MAR09170)
   chloride [extracellular] + 2 Na+ [extracellular] + guanidinoacetate [extracellular] -> chloride [cytosol] + guanidinoacetate [cytosol] + 2 Na+ [cytosol]

1465. Transport of Guanidinoacetic Acid (MAR09186)
   guanidinoacetate [extracellular] <-> guanidinoacetate [cytosol]

1466. Transport of L-Cysteate, Diffusion (MAR12112)
   L-cysteate [cytosol] -> L-cysteate [mitochondria]

1467. Facilitated Diffusion (MAR02279)
   L-carnitine [cytosol] + linoleic-carnitine [peroxisome] -> L-carnitine [peroxisome] + linoleic-carnitine [cytosol]
   Evidence: PMID 14598172, 1735445, 18406340, 1988962, 2351134, 2355017, 6361812, 7892212, 8132483

1468. Transport of Linoleyl Carnitine, Sodium Symport (MAR09959), EC 3.1.1.4
   linoleic-carnitine [cytosol] + Na+ [cytosol] <-> Na+ [extracellular] + linoleic-carnitine [extracellular]

1469. Transport of Linoleyl Carnitine, Diffusion (MAR10383)
   linoleic-carnitine [cytosol] <-> linoleic-carnitine [extracellular]

1470. Facilitated Diffusion (MAR02280)
   L-carnitine [cytosol] + arachidonyl-carnitine [peroxisome] -> arachidonyl-carnitine [cytosol] + L-carnitine [peroxisome]
   Evidence: PMID 14598172, 1735445, 18406340, 1988962, 2351134, 2355017, 6361812, 7892212, 8132483

1471. Utilized Transport (MAR02431)
   L-carnitine [endoplasmic reticulum] + oleate [cytosol] <-> L-carnitine [cytosol] + oleate [endoplasmic reticulum]
   Evidence: PMID 17466261

1472. Utilized Transport (MAR02432)
   L-carnitine [endoplasmic reticulum] + stearidonic acid [cytosol] <-> L-carnitine [cytosol] + stearidonic acid [endoplasmic reticulum]
   Evidence: PMID 17466261

1473. Utilized Transport (MAR02471)
   L-carnitine [endoplasmic reticulum] + linoleate [cytosol] <-> L-carnitine [cytosol] + linoleate [endoplasmic reticulum]
   Evidence: PMID 17466261

1474. Utilized Transport (MAR02473)
   gamma-linolenate [endoplasmic reticulum] + L-carnitine [cytosol] -> gamma-linolenate [cytosol] + L-carnitine [endoplasmic reticulum]
   Evidence: PMID 17466261

1475. MAR00403
   ATP [cytosol] + gamma-linolenate [cytosol] + H2O [cytosol] -> ADP [cytosol] + gamma-linolenate [extracellular] + H+ [cytosol] + Pi [cytosol]
   Genes: ABCA1
   Evidence: PMID 16858612

1476. MAR00400
   gamma-linolenate [extracellular] -> gamma-linolenate [cytosol]
   Genes: SLC27A6 or FABP3 or SLC27A1 or CD36 or SLC27A3 or FABP2 or FABP1 or FABP7 or FABP5 or SLC27A4 or FABP6 or FABP4 or FABP12 or FABP9
   Evidence: PMID 12883891, 12856180, 11023036, 1554704, 18021224, 4553030, 793184, 8725559, 8781017, 12739169

1477. Utilized Transport (MAR02476)
   L-carnitine [endoplasmic reticulum] + palmitolate [cytosol] <-> L-carnitine [cytosol] + palmitolate [endoplasmic reticulum]
   Evidence: PMID 17466261

1478. Utilized Transport (MAR02474)
   L-carnitine [cytosol] + linolenate [endoplasmic reticulum] -> L-carnitine [endoplasmic reticulum] + linolenate [cytosol]
   Evidence: PMID 17466261

1479. MAR00351
   ATP [cytosol] + H2O [cytosol] + linolenate [cytosol] -> ADP [cytosol] + H+ [cytosol] + linolenate [extracellular] + Pi [cytosol]
   Genes: ABCA1
   Evidence: PMID 16858612

1480. MAR00348
   linolenate [extracellular] -> linolenate [cytosol]
   Genes: SLC27A6 or FABP3 or SLC27A1 or CD36 or SLC27A3 or FABP2 or FABP1 or FABP7 or FABP5 or SLC27A4 or FABP6 or FABP4 or FABP12 or FABP9
   Evidence: PMID 12883891, 12856180, 11023036, 1554704, 18021224, 4553030, 793184, 8725559, 8781017, 12739169

1481. Utilized Transport (MAR02477)
   dihomo-gamma-linolenate [endoplasmic reticulum] + L-carnitine [cytosol] -> dihomo-gamma-linolenate [cytosol] + L-carnitine [endoplasmic reticulum]
   Evidence: PMID 17466261

1482. MAR00407
   ATP [cytosol] + dihomo-gamma-linolenate [cytosol] + H2O [cytosol] -> ADP [cytosol] + dihomo-gamma-linolenate [extracellular] + H+ [cytosol] + Pi [cytosol]
   Genes: ABCA1
   Evidence: PMID 16858612, 24653705, 9831619, 5555776, 23104810

1483. MAR00404
   dihomo-gamma-linolenate [extracellular] -> dihomo-gamma-linolenate [cytosol]
   Genes: SLC27A6 or FABP3 or SLC27A1 or CD36 or SLC27A3 or FABP2 or FABP1 or FABP7 or FABP5 or SLC27A4 or FABP6 or FABP4 or FABP12 or FABP9
   Evidence: PMID 12856180, 12883891, 11023036, 1554704, 18021224, 4553030, 793184, 8725559, 8781017, 12739169

1484. Transport of Hexadecenoate (N-C16:1) via Carnitine Antiport (MAR11303), EC 2.7.8.27
   L-carnitine [extracellular] + palmitolate [cytosol] <-> L-carnitine [cytosol] + palmitolate [extracellular]
   Evidence: PMID 22041191

1485. MAR00225
   palmitolate [extracellular] -> palmitolate [cytosol]
   Genes: SLC27A6 or FABP3 or SLC27A1 or CD36 or SLC27A3 or FABP2 or FABP1 or FABP7 or FABP5 or SLC27A4 or FABP6 or FABP4 or FABP12 or FABP9
   Evidence: PMID 12856180, 12883891, 11023036, 1554704, 18021224, 4553030, 793184, 8725559, 8781017, 12739169

1486. MAR00231
   ATP [cytosol] + H2O [cytosol] + palmitolate [cytosol] -> ADP [cytosol] + H+ [cytosol] + palmitolate [extracellular] + Pi [cytosol]
   Genes: ABCA1
   Evidence: PMID 16858612

1487. Transport of Octadecenoyl Coeznyme A into the Enterocytes (MAR07155)
   2 oleate [cytosol] <-> 2 oleate [endoplasmic reticulum]
   Genes: FABP1
   Evidence: PMID 9555061, 18511927, 9054409, 9082452, 19019918
   Note: https://doi.org/doi:10.7282/T3VX0GPX

1488. Palmitate Er Export (MAR01435)
   palmitate [endoplasmic reticulum] -> palmitate [cytosol]

1489. MAR00224
   ATP [cytosol] + H2O [cytosol] + palmitate [cytosol] -> ADP [cytosol] + H+ [cytosol] + palmitate [extracellular] + Pi [cytosol]
   Genes: ABCA1
   Evidence: PMID 16858612

1490. MAR00216
   palmitate [extracellular] -> palmitate [cytosol]
   Genes: SLC27A6 or FABP3 or SLC27A1 or CD36 or SLC27A3 or FABP2 or FABP1 or FABP7 or FABP5 or SLC27A4 or FABP6 or FABP4 or FABP12 or FABP9
   Evidence: PMID 12883891, 12856180, 11023036, 1554704, 18021224, 4553030, 793184, 8725559, 8781017, 12739169

1491. ATP-Binding Cassette (ABC) Tcdb:3.A.1.203.3 (MAR02425)
   ATP [cytosol] + H2O [cytosol] + palmitate [cytosol] -> ADP [cytosol] + H+ [cytosol] + palmitate [peroxisome] + Pi [cytosol]
   Genes: ABCD1
   Evidence: PMID 18619829

1492. MAR09678
   palmitate [peroxisome] -> palmitate [cytosol]

1493. MAR08939, EC 6.2.1.-
   Na+ [extracellular] + palmitate [extracellular] -> Na+ [cytosol] + palmitate [cytosol]
   Genes: SLC27A6 or SLC27A1 or SLC27A3 or SLC27A4

1494. Transport of Hexadecanoate (MAR07157)
   ATP [cytosol] + CoA [cytosol] + palmitate [extracellular] -> AMP [cytosol] + palmitoyl-CoA [cytosol] + PPi [cytosol]
   Genes: SLC27A4
   Evidence: PMID 10518211, 20086080, 12856180, 26635907

1495. MAR03011
   ATP [cytosol] + H2O [cytosol] + palmitoyl-CoA [cytosol] -> ADP [cytosol] + H+ [cytosol] + palmitoyl-CoA [peroxisome] + Pi [cytosol]
   Genes: IDH3G or PDZD4 or ABCD1 or SLC6A8 or PNCK or SRPK3 or BCAP31
   Evidence: PMID 18619829

1496. Fatty Acid Intracellular Transport (MAR01633)
   palmitoyl-CoA [cytosol] <-> palmitoyl-CoA [peroxisome]

1497. Transport of Palmitoyl Coenzyme A (MAR07190)
   2 palmitoyl-CoA [cytosol] <-> 2 palmitoyl-CoA [endoplasmic reticulum]
   Genes: FABP1
   Evidence: PMID 9555061, 18511927, 9054409, 9082452, 19019918
   Note: https://doi.org/doi:10.7282/T3VX0GPX

1498. ATP-Binding Cassette (ABC) Tcdb:3.A.1.203.3 (MAR02424)
   arachidonate [cytosol] + ATP [cytosol] + H2O [cytosol] -> ADP [cytosol] + arachidonate [peroxisome] + H+ [cytosol] + Pi [cytosol]
   Genes: ABCD1
   Evidence: PMID 18619829

1499. MAR08943, EC 6.2.1.-
   arachidonate [extracellular] + Na+ [extracellular] -> arachidonate [cytosol] + Na+ [cytosol]
   Genes: SLC27A6 or SLC27A1 or SLC27A3 or SLC27A4

1500. Arachidonate (N-C18:1) Transport by FATP (MAR09870)
   arachidonate [extracellular] + ATP [cytosol] + CoA [cytosol] -> AMP [cytosol] + arachidonyl-CoA [cytosol] + PPi [cytosol]
   Genes: SLC27A1 or SLC27A4

1501. MAR03014
   arachidonyl-CoA [cytosol] + ATP [cytosol] + H2O [cytosol] -> ADP [cytosol] + arachidonyl-CoA [peroxisome] + H+ [cytosol] + Pi [cytosol]
   Genes: IDH3G or PDZD4 or ABCD1 or SLC6A8 or PNCK or SRPK3 or BCAP31
   Evidence: PMID 18619829

1502. Fatty Acid Intracellular Transport (MAR00077), EC 2.3.1.21
   arachidonyl-CoA [cytosol] <-> arachidonyl-CoA [peroxisome]

1503. MAR08660
   cholate [extracellular] + 2 Na+ [extracellular] -> cholate [cytosol] + 2 Na+ [cytosol]
   Genes: SLC10A1 or SLC10A2

1504. MAR01679
   5beta-cholestane-3alpha,7alpha-diol [cytosol] <-> 5beta-cholestane-3alpha,7alpha-diol [mitochondria]
   Evidence: PMID 12543708

1505. MAR01694, EC 2.3.1.176, 2.3.1.16
   3alpha,7alpha-dihydroxy-5beta-cholestanate [cytosol] <-> 3alpha,7alpha-dihydroxy-5beta-cholestanate [mitochondria]
   Genes: ACAA1 or HADHB or MYO5B or ACAA2
   Evidence: PMID 12543708

1506. Lipid, Flip-Flop Intracellular Transport (MAR00221), EC 4.1.1.34
   3alpha,7alpha-dihydroxy-5beta-cholestanate [mitochondria] <-> 3alpha,7alpha-dihydroxy-5beta-cholestanate [peroxisome]
   Evidence: PMID 12840657

1507. MAR01695
   3alpha,7alpha-dihydroxy-5beta-cholestanate [cytosol] <-> 3alpha,7alpha-dihydroxy-5beta-cholestanate [endoplasmic reticulum]
   Evidence: PMID 12543708

1508. MAR01696
   3alpha,7alpha-dihydroxy-5beta-cholestanate [cytosol] + ATP [cytosol] + H2O [cytosol] -> 3alpha,7alpha-dihydroxy-5beta-cholestanate [peroxisome] + ADP [cytosol] + H+ [cytosol] + Pi [cytosol]
   Genes: ABCD3
   Evidence: PMID 17173541

1509. MAR01701
   25(R)DHCA-CoA [cytosol] <-> 25(R)DHCA-CoA [peroxisome]
   Evidence: PMID 12543708

1510. MAR01702
   25(R)DHCA-CoA [endoplasmic reticulum] + 2 ATP [endoplasmic reticulum] + 2 H2O [endoplasmic reticulum] -> 25(R)DHCA-CoA [peroxisome] + 2 ADP [endoplasmic reticulum] + 2 H+ [endoplasmic reticulum] + 2 Pi [endoplasmic reticulum]
   Evidence: PMID 12543708, 17034878

1511. MAR01717
   chenodeoxycholoyl-CoA [cytosol] <-> chenodeoxycholoyl-CoA [peroxisome]
   Evidence: PMID 10884298, 6469982

1512. MAR01725
   chenodeoxycholoyl-CoA [cytosol] <-> chenodeoxycholoyl-CoA [endoplasmic reticulum]
   Evidence: PMID 10884298, 6469982

1513. MAR01744
   5beta-cholestan-3alpha,7alpha,12alpha,24(S)-tetrol [cytosol] -> 5beta-cholestan-3alpha,7alpha,12alpha,24(S)-tetrol [mitochondria]
   Evidence: PMID 12543708

1514. MAR01745
   5beta-cholestan-3alpha,7alpha,24(S)-triol [cytosol] -> 5beta-cholestan-3alpha,7alpha,24(S)-triol [mitochondria]
   Evidence: PMID 12543708

1515. MAR01752
   tetraHCA [mitochondria] -> tetraHCA [cytosol]
   Evidence: PMID 12543708

1516. MAR01753
   3,7,24THCA [mitochondria] -> 3,7,24THCA [cytosol]
   Evidence: PMID 12543708

1517. MAR01758
   25(R)TetraHCA-CoA [cytosol] -> 25(R)TetraHCA-CoA [peroxisome]
   Evidence: PMID 12543708

1518. MAR01759
   3,7,24THCA-CoA [cytosol] -> 3,7,24THCA-CoA [peroxisome]
   Evidence: PMID 12543708

1519. MAR01764
   27-hydroxycholesterol [cytosol] <-> 27-hydroxycholesterol [mitochondria]

1520. MAR01772
   5beta-cholestane-3alpha,7alpha,12alpha,26-tetrol [cytosol] <-> 5beta-cholestane-3alpha,7alpha,12alpha,26-tetrol [mitochondria]
   Evidence: PMID 12543708

1521. MAR01774
   5beta-cholestane-3alpha,7alpha,26-triol [cytosol] -> 5beta-cholestane-3alpha,7alpha,26-triol [mitochondria]
   Evidence: PMID 12543708

1522. MAR01854
   chenodiol [cytosol] <-> chenodiol [endoplasmic reticulum]
   Evidence: PMID 15975683

1523. MAR01857
   2 ATP [peroxisome] + 2 H2O [peroxisome] + taurocholate [peroxisome] -> 2 ADP [peroxisome] + 2 H+ [peroxisome] + 2 Pi [peroxisome] + taurocholate [extracellular]
   Evidence: PMID 12663868, 14716480, 15209530, 15297262, 1599411, 17416343, 9068608

1524. MAR01855
   Na+ [extracellular] + taurocholate [extracellular] -> Na+ [cytosol] + taurocholate [cytosol]
   Genes: SLC10A1
   Evidence: PMID 6469982

1525. Bile Acid Transport by ABCa8 (MAR09906)
   ATP [cytosol] + H2O [cytosol] + taurocholate [extracellular] -> ADP [cytosol] + H+ [cytosol] + Pi [cytosol] + taurocholate [cytosol]
   Genes: ABCA8

1526. MAR01861
   2 ATP [peroxisome] + 2 H2O [peroxisome] + taurochenodeoxycholate [peroxisome] -> 2 ADP [peroxisome] + 2 H+ [peroxisome] + 2 Pi [peroxisome] + taurochenodeoxycholate [extracellular]
   Evidence: PMID 15297262, 17416343

1527. Bile Acid Intracellular Transport (MAR01733), EC 4.2.1.17
   taurochenodeoxycholate [extracellular] <-> taurochenodeoxycholate [cytosol]

1528. Bile Acid Intracellular Transport (MAR01734)
   taurochenodeoxycholate [peroxisome] <-> taurochenodeoxycholate [cytosol]

1529. NADPH:NAD+ oxidoreductase (MAR04271), EC 1.6.1.1, 1.6.1.2
   NADH [mitochondria] + NADP+ [mitochondria] + H+ [inner mitochondria] -> H+ [mitochondria] + NAD+ [mitochondria] + NADPH [mitochondria]
   Genes: NNT
   Evidence: PMID 10216162, 12223207

1530. MAR09585
   H+ [cytosol] + quinidine [extracellular] -> H+ [extracellular] + quinidine [cytosol]
   Genes: SLC67A1

1531. MAR09586
   Mg2+ [extracellular] -> Mg2+ [cytosol]
   Genes: SLC41A1 or SLC41A2

1532. MAR09587
   Cu2+ [extracellular] -> Cu2+ [cytosol]
   Genes: SLC31A1

1533. MAR00004
   1-acylglycerol-chylomicron pool [extracellular] -> 1-acylglycerol-chylomicron pool [cytosol]

1534. MAR00015
   NEFA blood pool in -> 0.0048 (10Z)-heptadecenoic acid + 0.0016 (11Z,14Z)-eicosadienoic acid + 0.0016 (11Z,14Z,17Z)-eicosatrienoic acid + 0.0001 (13Z)-eicosenoic acid + 0.0001 (13Z)-octadecenoic acid + 0.0001 (13Z,16Z)-docosadienoic acid + 0.0001 (4Z,7Z,10Z,13Z,16Z)-DPA + 0.0001 (6Z,9Z)-octadecadienoic acid + 0.0001 (6Z,9Z,12Z,15Z,18Z)-TPA + 0.0001 (6Z,9Z,12Z,15Z,18Z,21Z)-THA + 0.0001 (7Z)-octadecenoic acid + 0.0001 (7Z)-tetradecenoic acid + 0.0001 (9E)-tetradecenoic acid + 0.0001 (9Z,12Z,15Z,18Z)-TTA + 0.0001 (9Z,12Z,15Z,18Z,21Z)-TPA + 0.0001 10,13,16,19-docosatetraenoic acid + 0.0001 10,13,16-docosatriynoic acid + 0.0001 12,15,18,21-tetracosatetraenoic acid + 0.0001 13,16,19-docosatrienoic acid + 0.0001 7-palmitoleic acid + 0.0001 8,11-eicosadienoic acid + 0.0001 9-eicosenoic acid + 0.0001 9-heptadecylenic acid + 0.0017 adrenic acid + 0.0137 arachidonate + 0.0007 behenic acid + 0.0005 cerotic acid + 0.0001 cis-cetoleic acid + 0.0002 cis-erucic acid + 0.0001 cis-gondoic acid + 0.0001 cis-vaccenic acid + 0.0046 DHA + 0.0025 dihomo-gamma-linolenate + 0.0019 DPA + 0.0011 eicosanoate + 0.0001 elaidate + 0.002 EPA + 0.0048 gamma-linolenate + 0.0001 heneicosanoic acid + 0.0034 lauric acid + 0.0012 lignocerate + 0.071 linoleate + 0.0005 linolenate + 0.0056 margaric acid + 0.0005 mead acid + 0.0283 myristic acid + 0.0003 nervonic acid + 0.0001 nonadecylic acid + 0.3746 oleate + 0.0001 omega-3-arachidonic acid + 0.2949 palmitate + 0.0686 palmitolate + 0.003 pentadecylic acid + 0.0001 physeteric acid + 0.1031 stearate + 0.0001 stearidonic acid + 0.0002 tricosanoic acid + 0.0001 tridecylic acid + 0.0001 ximenic acid  (extracellular)

1535. MAR00240
   (10Z)-heptadecenoic acid [extracellular] -> (10Z)-heptadecenoic acid [cytosol]
   Genes: SLC27A6 or FABP3 or SLC27A1 or CD36 or SLC27A3 or FABP2 or FABP1 or FABP7 or FABP5 or SLC27A4 or FABP6 or FABP4 or FABP12 or FABP9

1536. MAR00243
   (10Z)-heptadecenoic acid [cytosol] + ATP [cytosol] + H2O [cytosol] -> (10Z)-heptadecenoic acid [extracellular] + ADP [cytosol] + H+ [cytosol] + Pi [cytosol]
   Genes: ABCA1

1537. MAR00428
   (11Z,14Z)-eicosadienoic acid [extracellular] -> (11Z,14Z)-eicosadienoic acid [cytosol]
   Genes: SLC27A6 or FABP3 or SLC27A1 or CD36 or SLC27A3 or FABP2 or FABP1 or FABP7 or FABP5 or SLC27A4 or FABP6 or FABP4 or FABP12 or FABP9

1538. MAR00431
   (11Z,14Z)-eicosadienoic acid [cytosol] + ATP [cytosol] + H2O [cytosol] -> (11Z,14Z)-eicosadienoic acid [extracellular] + ADP [cytosol] + H+ [cytosol] + Pi [cytosol]
   Genes: ABCA1

1539. MAR00380
   (11Z,14Z,17Z)-eicosatrienoic acid [extracellular] -> (11Z,14Z,17Z)-eicosatrienoic acid [cytosol]
   Genes: SLC27A6 or FABP3 or SLC27A1 or CD36 or SLC27A3 or FABP2 or FABP1 or FABP7 or FABP5 or SLC27A4 or FABP6 or FABP4 or FABP12 or FABP9

1540. MAR00383
   (11Z,14Z,17Z)-eicosatrienoic acid [cytosol] + ATP [cytosol] + H2O [cytosol] -> (11Z,14Z,17Z)-eicosatrienoic acid [extracellular] + ADP [cytosol] + H+ [cytosol] + Pi [cytosol]
   Genes: ABCA1

1541. MAR00288
   (13Z)-eicosenoic acid [extracellular] -> (13Z)-eicosenoic acid [cytosol]
   Genes: SLC27A6 or FABP3 or SLC27A1 or CD36 or SLC27A3 or FABP2 or FABP1 or FABP7 or FABP5 or SLC27A4 or FABP6 or FABP4 or FABP12 or FABP9

1542. MAR00291
   (13Z)-eicosenoic acid [cytosol] + ATP [cytosol] + H2O [cytosol] -> (13Z)-eicosenoic acid [extracellular] + ADP [cytosol] + H+ [cytosol] + Pi [cytosol]
   Genes: ABCA1

1543. MAR00254
   (13Z)-octadecenoic acid [extracellular] -> (13Z)-octadecenoic acid [cytosol]
   Genes: SLC27A6 or FABP3 or SLC27A1 or CD36 or SLC27A3 or FABP2 or FABP1 or FABP7 or FABP5 or SLC27A4 or FABP6 or FABP4 or FABP12 or FABP9

1544. MAR00257
   (13Z)-octadecenoic acid [cytosol] + ATP [cytosol] + H2O [cytosol] -> (13Z)-octadecenoic acid [extracellular] + ADP [cytosol] + H+ [cytosol] + Pi [cytosol]
   Genes: ABCA1

1545. MAR00432
   (13Z,16Z)-docosadienoic acid [extracellular] -> (13Z,16Z)-docosadienoic acid [cytosol]
   Genes: SLC27A6 or FABP3 or SLC27A1 or CD36 or SLC27A3 or FABP2 or FABP1 or FABP7 or FABP5 or SLC27A4 or FABP6 or FABP4 or FABP12 or FABP9

1546. MAR00435
   (13Z,16Z)-docosadienoic acid [cytosol] + ATP [cytosol] + H2O [cytosol] -> (13Z,16Z)-docosadienoic acid [extracellular] + ADP [cytosol] + H+ [cytosol] + Pi [cytosol]
   Genes: ABCA1

1547. MAR00424
   (4Z,7Z,10Z,13Z,16Z)-DPA [extracellular] -> (4Z,7Z,10Z,13Z,16Z)-DPA [cytosol]
   Genes: SLC27A6 or FABP3 or SLC27A1 or CD36 or SLC27A3 or FABP2 or FABP1 or FABP7 or FABP5 or SLC27A4 or FABP6 or FABP4 or FABP12 or FABP9

1548. MAR00427
   (4Z,7Z,10Z,13Z,16Z)-DPA [cytosol] + ATP [cytosol] + H2O [cytosol] -> (4Z,7Z,10Z,13Z,16Z)-DPA [extracellular] + ADP [cytosol] + H+ [cytosol] + Pi [cytosol]
   Genes: ABCA1

1549. MAR00274
   (6Z,9Z)-octadecadienoic acid [extracellular] -> (6Z,9Z)-octadecadienoic acid [cytosol]
   Genes: SLC27A6 or FABP3 or SLC27A1 or CD36 or SLC27A3 or FABP2 or FABP1 or FABP7 or FABP5 or SLC27A4 or FABP6 or FABP4 or FABP12 or FABP9

1550. MAR00277
   (6Z,9Z)-octadecadienoic acid [cytosol] + ATP [cytosol] + H2O [cytosol] -> (6Z,9Z)-octadecadienoic acid [extracellular] + ADP [cytosol] + H+ [cytosol] + Pi [cytosol]
   Genes: ABCA1

1551. MAR00420
   (6Z,9Z,12Z,15Z,18Z)-TPA [extracellular] -> (6Z,9Z,12Z,15Z,18Z)-TPA [cytosol]
   Genes: SLC27A6 or FABP3 or SLC27A1 or CD36 or SLC27A3 or FABP2 or FABP1 or FABP7 or FABP5 or SLC27A4 or FABP6 or FABP4 or FABP12 or FABP9

1552. MAR00423
   (6Z,9Z,12Z,15Z,18Z)-TPA [cytosol] + ATP [cytosol] + H2O [cytosol] -> (6Z,9Z,12Z,15Z,18Z)-TPA [extracellular] + ADP [cytosol] + H+ [cytosol] + Pi [cytosol]
   Genes: ABCA1

1553. MAR00372
   (6Z,9Z,12Z,15Z,18Z,21Z)-THA [extracellular] -> (6Z,9Z,12Z,15Z,18Z,21Z)-THA [cytosol]
   Genes: SLC27A6 or FABP3 or SLC27A1 or CD36 or SLC27A3 or FABP2 or FABP1 or FABP7 or FABP5 or SLC27A4 or FABP6 or FABP4 or FABP12 or FABP9

1554. MAR00375
   (6Z,9Z,12Z,15Z,18Z,21Z)-THA [cytosol] + ATP [cytosol] + H2O [cytosol] -> (6Z,9Z,12Z,15Z,18Z,21Z)-THA [extracellular] + ADP [cytosol] + H+ [cytosol] + Pi [cytosol]
   Genes: ABCA1

1555. MAR00270
   (7Z)-octadecenoic acid [extracellular] -> (7Z)-octadecenoic acid [cytosol]
   Genes: SLC27A6 or FABP3 or SLC27A1 or CD36 or SLC27A3 or FABP2 or FABP1 or FABP7 or FABP5 or SLC27A4 or FABP6 or FABP4 or FABP12 or FABP9

1556. MAR00273
   (7Z)-octadecenoic acid [cytosol] + ATP [cytosol] + H2O [cytosol] -> (7Z)-octadecenoic acid [extracellular] + ADP [cytosol] + H+ [cytosol] + Pi [cytosol]
   Genes: ABCA1

1557. MAR00203
   (7Z)-tetradecenoic acid [extracellular] -> (7Z)-tetradecenoic acid [cytosol]
   Genes: SLC27A6 or FABP3 or SLC27A1 or CD36 or SLC27A3 or FABP2 or FABP1 or FABP7 or FABP5 or SLC27A4 or FABP6 or FABP4 or FABP12 or FABP9

1558. MAR00207
   (7Z)-tetradecenoic acid [cytosol] + ATP [cytosol] + H2O [cytosol] -> (7Z)-tetradecenoic acid [extracellular] + ADP [cytosol] + H+ [cytosol] + Pi [cytosol]
   Genes: ABCA1

1559. MAR00199
   (9E)-tetradecenoic acid [extracellular] -> (9E)-tetradecenoic acid [cytosol]
   Genes: SLC27A6 or FABP3 or SLC27A1 or CD36 or SLC27A3 or FABP2 or FABP1 or FABP7 or FABP5 or SLC27A4 or FABP6 or FABP4 or FABP12 or FABP9

1560. MAR00202
   (9E)-tetradecenoic acid [cytosol] + ATP [cytosol] + H2O [cytosol] -> (9E)-tetradecenoic acid [extracellular] + ADP [cytosol] + H+ [cytosol] + Pi [cytosol]
   Genes: ABCA1

1561. MAR00416
   (9Z,12Z,15Z,18Z)-TTA [extracellular] -> (9Z,12Z,15Z,18Z)-TTA [cytosol]
   Genes: SLC27A6 or FABP3 or SLC27A1 or CD36 or SLC27A3 or FABP2 or FABP1 or FABP7 or FABP5 or SLC27A4 or FABP6 or FABP4 or FABP12 or FABP9

1562. MAR00419
   (9Z,12Z,15Z,18Z)-TTA [cytosol] + ATP [cytosol] + H2O [cytosol] -> (9Z,12Z,15Z,18Z)-TTA [extracellular] + ADP [cytosol] + H+ [cytosol] + Pi [cytosol]
   Genes: ABCA1

1563. MAR00368
   (9Z,12Z,15Z,18Z,21Z)-TPA [extracellular] -> (9Z,12Z,15Z,18Z,21Z)-TPA [cytosol]
   Genes: SLC27A6 or FABP3 or SLC27A1 or CD36 or SLC27A3 or FABP2 or FABP1 or FABP7 or FABP5 or SLC27A4 or FABP6 or FABP4 or FABP12 or FABP9

1564. MAR00371
   (9Z,12Z,15Z,18Z,21Z)-TPA [cytosol] + ATP [cytosol] + H2O [cytosol] -> (9Z,12Z,15Z,18Z,21Z)-TPA [extracellular] + ADP [cytosol] + H+ [cytosol] + Pi [cytosol]
   Genes: ABCA1

1565. MAR00388
   10,13,16,19-docosatetraenoic acid [extracellular] -> 10,13,16,19-docosatetraenoic acid [cytosol]
   Genes: SLC27A6 or FABP3 or SLC27A1 or CD36 or SLC27A3 or FABP2 or FABP1 or FABP7 or FABP5 or SLC27A4 or FABP6 or FABP4 or FABP12 or FABP9

1566. MAR00391
   10,13,16,19-docosatetraenoic acid [cytosol] + ATP [cytosol] + H2O [cytosol] -> 10,13,16,19-docosatetraenoic acid [extracellular] + ADP [cytosol] + H+ [cytosol] + Pi [cytosol]
   Genes: ABCA1

1567. MAR00436
   10,13,16-docosatriynoic acid [extracellular] -> 10,13,16-docosatriynoic acid [cytosol]
   Genes: SLC27A6 or FABP3 or SLC27A1 or CD36 or SLC27A3 or FABP2 or FABP1 or FABP7 or FABP5 or SLC27A4 or FABP6 or FABP4 or FABP12 or FABP9

1568. MAR00439
   10,13,16-docosatriynoic acid [cytosol] + ATP [cytosol] + H2O [cytosol] -> 10,13,16-docosatriynoic acid [extracellular] + ADP [cytosol] + H+ [cytosol] + Pi [cytosol]
   Genes: ABCA1

1569. MAR00392
   12,15,18,21-tetracosatetraenoic acid [extracellular] -> 12,15,18,21-tetracosatetraenoic acid [cytosol]
   Genes: SLC27A6 or FABP3 or SLC27A1 or CD36 or SLC27A3 or FABP2 or FABP1 or FABP7 or FABP5 or SLC27A4 or FABP6 or FABP4 or FABP12 or FABP9

1570. MAR00395
   12,15,18,21-tetracosatetraenoic acid [cytosol] + ATP [cytosol] + H2O [cytosol] -> 12,15,18,21-tetracosatetraenoic acid [extracellular] + ADP [cytosol] + H+ [cytosol] + Pi [cytosol]
   Genes: ABCA1

1571. MAR00384
   13,16,19-docosatrienoic acid [extracellular] -> 13,16,19-docosatrienoic acid [cytosol]
   Genes: SLC27A6 or FABP3 or SLC27A1 or CD36 or SLC27A3 or FABP2 or FABP1 or FABP7 or FABP5 or SLC27A4 or FABP6 or FABP4 or FABP12 or FABP9

1572. MAR00387
   13,16,19-docosatrienoic acid [cytosol] + ATP [cytosol] + H2O [cytosol] -> 13,16,19-docosatrienoic acid [extracellular] + ADP [cytosol] + H+ [cytosol] + Pi [cytosol]
   Genes: ABCA1

1573. MAR00232
   7-palmitoleic acid [extracellular] -> 7-palmitoleic acid [cytosol]
   Genes: SLC27A6 or FABP3 or SLC27A1 or CD36 or SLC27A3 or FABP2 or FABP1 or FABP7 or FABP5 or SLC27A4 or FABP6 or FABP4 or FABP12 or FABP9

1574. MAR00235
   7-palmitoleic acid [cytosol] + ATP [cytosol] + H2O [cytosol] -> 7-palmitoleic acid [extracellular] + ADP [cytosol] + H+ [cytosol] + Pi [cytosol]
   Genes: ABCA1

1575. MAR00300
   8,11-eicosadienoic acid [extracellular] -> 8,11-eicosadienoic acid [cytosol]
   Genes: SLC27A6 or FABP3 or SLC27A1 or CD36 or SLC27A3 or FABP2 or FABP1 or FABP7 or FABP5 or SLC27A4 or FABP6 or FABP4 or FABP12 or FABP9

1576. MAR00303
   8,11-eicosadienoic acid [cytosol] + ATP [cytosol] + H2O [cytosol] -> 8,11-eicosadienoic acid [extracellular] + ADP [cytosol] + H+ [cytosol] + Pi [cytosol]
   Genes: ABCA1

1577. MAR00296
   9-eicosenoic acid [extracellular] -> 9-eicosenoic acid [cytosol]
   Genes: SLC27A6 or FABP3 or SLC27A1 or CD36 or SLC27A3 or FABP2 or FABP1 or FABP7 or FABP5 or SLC27A4 or FABP6 or FABP4 or FABP12 or FABP9

1578. MAR00299
   9-eicosenoic acid [cytosol] + ATP [cytosol] + H2O [cytosol] -> 9-eicosenoic acid [extracellular] + ADP [cytosol] + H+ [cytosol] + Pi [cytosol]
   Genes: ABCA1

1579. MAR00244
   9-heptadecylenic acid [extracellular] -> 9-heptadecylenic acid [cytosol]
   Genes: SLC27A6 or FABP3 or SLC27A1 or CD36 or SLC27A3 or FABP2 or FABP1 or FABP7 or FABP5 or SLC27A4 or FABP6 or FABP4 or FABP12 or FABP9